One subsystem of C_acetobutylicum (DriesClose/Validation-PaRMMoSaHN), a genome-scale metabolic model of an organism or community that the file does not name: 11 reactions and 1 gene.

1. 2-Chloro-2,5-dihydro-5-oxofuran-2-acetate lyase (decyclizing), EC 5.5.1.7
   2-Chloro-5-oxo-2,5-dihydrofuran-2-acetate <=> H+ + 3-Chloro-cis,cis-muconate  (cytosol)
   Genes: BCPNCO_01100

2. rxn06910, EC 5.5.1.7
   3-Chloro-cis,cis-muconate <=> Cl- + 4-Carboxymethylenebut-2-en-4-olide  (cytosol)
   Genes: BCPNCO_01100

3. rxn03693, EC 5.5.1.7
   Cl- + trans-2-Chlorodienelactone <=> 2,5-Dichloro-cis,cis-muconate  (cytosol)
   Genes: BCPNCO_01100

4. 2-chloro-2,5-dihydro-5-oxofuran-2-acetate lyase, EC 5.5.1.7
   2,3,5-Trichloro-cis,cis-muconate <=> Cl- + 2,5-Dichloro-carboxymethylenebut-2-en-4-olide  (cytosol)
   Genes: BCPNCO_01100

5. 2-chloro-2,5-dihydro-5-oxofuran-2-acetate lyase (decyclizing), EC 5.5.1.7
   2-Chloro-cis,cis-muconate <=> Cl- + trans-4-Carboxymethylenebut-2-en-4-olide  (cytosol)
   Genes: BCPNCO_01100

6. 2,3,5-trichlorodienelactone lyase (decyclizing), EC 5.5.1.7
   Tetrachloro-cis,cis-muconate <=> Cl- + 2,3,5-Trichlorodienelactone  (cytosol)
   Genes: BCPNCO_01100

7. chloromuconate cycloisomerase, EC 5.5.1.7
   3,5-Dichloro-2-methylmuconolactone <=> H+ + Cl- + 3-Chloro-2-methyldienelactone  (cytosol)
   Genes: BCPNCO_01100

8. chloromuconate cycloisomerase, EC 5.5.1.7
   3,5-Dichloro-2-methylmuconate <=> Cl- + 2-Chloro-5-methyl-cis-dienelactone  (cytosol)
   Genes: BCPNCO_01100

9. 4-Methylmuconolactone lyase (decyclizing), EC 5.5.1.1
   4-Methylmuconolactone <=> H+ + 3-Methyl-cis,cis-muconate  (cytosol)
   Genes: BCPNCO_01100

10. 5-fluoromuconolactone lyase (decyclizing), EC 5.5.1.7
   H+ + 2-Fluoro-cis,cis-muconate => 5-Fluoromuconolactone  (cytosol)
   Genes: BCPNCO_01100

11. chloromuconate chloromuconate, EC 5.5.1.7
   H+ + 3,5-Dichloro-2-methylmuconate <=> 3,5-Dichloro-2-methylmuconolactone  (cytosol)
   Genes: BCPNCO_01100

Subsystem: 2,4-dichlorotoluene degradation